# Biotin metabolism - Deinococcus sp. D7000
KEGG pathway deid00780
Organism: Deinococcus sp. D7000 (Prokaryotes > Bacteria > Deinococcota > Deinococcus)
Derived from the reference map by orthology, which does not show that the pathway is active here.
Only part of this genome's gene assignments is listed here.
Class: Metabolism > Metabolism of cofactors and vitamins

[Pimeloyl-ACP biosynthesis, BioC-BioH pathway, malonyl-ACP => pimeloyl-ACP (module M00572, partly present)]
1) Malonyl-[acyl-carrier protein] => Malonyl-[acp] methyl ester. Reaction R09543.
2) Malonyl-[acp] methyl ester => 3-Ketoglutaryl-[acp] methyl ester. Malonyl-[acp] methyl ester + Malonyl-[acyl-carrier protein] <=> 3-Ketoglutaryl-[acp] methyl ester + CO2 + Acyl-carrier protein (R10115, EC 2.3.1.179). Catalysed by 3-oxoacyl-[acyl-carrier-protein] synthase II: fabF (HLB42_14105).
3) 3-Ketoglutaryl-[acp] methyl ester => 3-Hydroxyglutaryl-[acp] methyl ester. 3-Ketoglutaryl-[acp] methyl ester + NADPH + H+ <=> 3-Hydroxyglutaryl-[acp] methyl ester + NADP+ (R10116, EC 1.1.1.100). Catalysed by 3-oxoacyl-[acyl-carrier protein] reductase: HLB42_12175, fabG (HLB42_14095), tmpR (HLB42_16025), HLB42_16140, HLB42_18795, HLB42_19825, HLB42_19975.
4) 3-Hydroxyglutaryl-[acp] methyl ester => Enoylglutaryl-[acp] methyl ester. 3-Hydroxyglutaryl-[acp] methyl ester <=> Enoylglutaryl-[acp] methyl ester + H2O (R10117, EC 4.2.1.59). Catalysed by 3-hydroxyacyl-[acyl-carrier-protein] dehydratase: fabZ (HLB42_14170).
5) Enoylglutaryl-[acp] methyl ester => Glutaryl-[acp] methyl ester. Enoylglutaryl-[acp] methyl ester + NADPH + H+ <=> Glutaryl-[acp] methyl ester + NADP+ (R10118, EC 1.3.1.10). Catalysed by enoyl-[acyl-carrier protein] reductase I: HLB42_14795.
6) Glutaryl-[acp] methyl ester => 3-Ketopimeloyl-[acp] methyl ester. Glutaryl-[acp] methyl ester + Malonyl-[acyl-carrier protein] <=> 3-Ketopimeloyl-[acp] methyl ester + CO2 + Acyl-carrier protein (R10119, EC 2.3.1.179). Catalysed by 3-oxoacyl-[acyl-carrier-protein] synthase II: fabF.
7) 3-Ketopimeloyl-[acp] methyl ester => 3-Hydroxypimeloyl-[acp] methyl ester. 3-Ketopimeloyl-[acp] methyl ester + NADPH + H+ <=> 3-Hydroxypimeloyl-[acp] methyl ester + NADP+ (R10120, EC 1.1.1.100). Catalysed by 3-oxoacyl-[acyl-carrier protein] reductase: HLB42_12175, fabG, tmpR, HLB42_16140, HLB42_18795, HLB42_19825, HLB42_19975.
8) 3-Hydroxypimeloyl-[acp] methyl ester => Enoylpimeloyl-[acp] methyl ester. 3-Hydroxypimeloyl-[acp] methyl ester <=> Enoylpimeloyl-[acp] methyl ester + H2O (R10121, EC 4.2.1.59). Catalysed by 3-hydroxyacyl-[acyl-carrier-protein] dehydratase: fabZ.
9) Enoylpimeloyl-[acp] methyl ester => Pimeloyl-[acyl-carrier protein] methyl ester. Enoylpimeloyl-[acp] methyl ester + NADPH + H+ <=> Pimeloyl-[acyl-carrier protein] methyl ester + NADP+ (R10122, EC 1.3.1.10). Catalysed by enoyl-[acyl-carrier protein] reductase I: HLB42_14795.
10) Pimeloyl-[acyl-carrier protein] methyl ester => Pimeloyl-[acyl-carrier protein]. Reaction R09725.

[Further reactions]
Biotin => Biotinyl-5'-AMP. ATP + Biotin <=> Diphosphate + Biotinyl-5'-AMP (R01074, EC 6.3.4.15). Catalysed by BirA family transcriptional regulator, biotin operon repressor / biotin---[acetyl-CoA-carboxylase] ligase: HLB42_14585.
Biotinyl-5'-AMP => Holo-[carboxylase]. Biotinyl-5'-AMP + Apo-[carboxylase] <=> AMP + Holo-[carboxylase] (R05145, EC 6.3.4.15). Catalysed by BirA family transcriptional regulator, biotin operon repressor / biotin---[acetyl-CoA-carboxylase] ligase: HLB42_14585.
